GCF_001421705 (apachecolab/GEM-Generation-Pipeline): Aromatic Compounds Degradation, Nicotinic acid pathway
Organism: an organism or community that the file does not name
6 reactions and 4 genes.
The model file names no subsystems; reactions are grouped by the subsystem or pathway that their identifiers have in BiGG, VMH, KEGG or MetaCyc, so a group may be only a fragment of its pathway.

reaction | equation | compartment | EC | gene rule | PMID
Nicotinic acid 6 Hydroxylase | Nicotinate + 0.5 O2 -> 6-Hydroxynicotinate | cytosol | - | WP_055836118.1 and WP_055836120.1 | -
6 hydroxynicotinic acid monooxygenase | 6-Hydroxynicotinate + 2 H+ + NADH + O2 -> CO2 + 2,5-Dihydroxypyridine + H2O + NAD+ | cytosol | 1.14.13.114 | WP_055836671.1 | -
2 5 dihydroxypyridine dioxygenase | 2,5-Dihydroxypyridine + O2 -> H+ + N-Formyl maleamic acid | cytosol | 1.13.11.9 | - | -
N Formyl maleate deformylase | H2O + N-Formyl maleamic acid -> Formate + H+ + Maleamate | cytosol | 3.5.1.106 | - | -
Pyrazinamidase | H2O + Maleamate -> Maleate + Ammonium | cytosol | 3.5.1.107 | WP_055837407.1 | -
Maleate cis trans isomerase | Maleate <-> Fumarate | cytosol | 5.2.1.1 | - | -